Lreu_merged_gapfiled (Lactobacillus_reuteri_MM41A_GEM): Peptidoglycan Metabolism
Organism: Limosilactobacillus reuteri
5 reactions and 5 genes.
The model file names no subsystems; reactions are grouped by the subsystem or pathway that their identifiers have in BiGG, VMH, KEGG or MetaCyc, so a group may be only a fragment of its pathway.

reaction | equation | compartment | EC | gene rule | PMID
UAAGLS1: UDP N acetylmuramoyl L alanyl D glutamate lysine synthetase alpha glutamate | ATP + L-Lysine + UDP-N-acetylmuramoyl-L-alanyl-D-glutamate → ADP + 2 H+ + Phosphate + UDP-N-acetylmuramoyl-L-alanyl-D-glutamyl-L-lysine | cytosol | 6.3.2.7 | MBLCLPDI_00499 or MBLCLPDI_02102 | -
UGLDDS1: UDP N acetylmuramoyl L alanyl D glutamyl L lysyl D alanyl D alanine synthetase alpha glutamate | D-Alanyl-D-alanine + ATP + UDP-N-acetylmuramoyl-L-alanyl-D-glutamyl-L-lysine → ADP + Phosphate + UDP-N-acetylmuramoyl-L-alanyl-D-glutamyl-L-lysyl-D-alanyl-D-alanine | cytosol | 6.3.2.10, 6.3.2.4 | MBLCLPDI_00261 | -
PAPPT1: Phospho N acetylmuramoyl pentapeptide transferase alpha glutamate | UDP-N-acetylmuramoyl-L-alanyl-D-glutamyl-L-lysyl-D-alanyl-D-alanine + Undecaprenyl phosphate → Undecaprenyl-diphospho-N-acetylmuramoyl-L-alanyl-D-glutamyl-L-lysyl-D-alanyl-D-alanine + UMP | cytosol | 2.7.8.13 | MBLCLPDI_00670 | -
UAGPT1: UDP N acetylglucosamine N acetylmuramyl pentapeptide pyrophosphoryl undecaprenol N acetylglucosamine transferase | Undecaprenyl-diphospho-N-acetylmuramoyl-L-alanyl-D-glutamyl-L-lysyl-D-alanyl-D-alanine + UDP-N-acetyl-D-glucosamine → H+ + Undecaprenyl-diphospho-N-acetylmuramoyl-(N-acetylglucosamine)-L-alanyl-D-glutamyl-L-lysyl-D-alanyl-D-alanine + UDP | cytosol | 2.4.1.227 | MBLCLPDI_00672 | -
UGMDDS2: UDP N acetylmuramoyl L alanyl D glutamyl meso 2 6 diaminopimeloyl D alanyl D lactate synthetase | D Alanyl D lactate [default] + ATP [cytosol] + UDP-N-acetylmuramoyl-L-alanyl-D-gamma-glutamyl-meso-2,6-diaminopimelate [cytosol] → ADP [cytosol] + H+ [cytosol] + Phosphate [cytosol] + UDP N acetylmuramoyl L alanyl D glutamyl meso 2 6 diaminopimeloyl D alanyl D lactate [default] | several | - | MBLCLPDI_00261 | -